NausubeliERTm6 (maureencarey/paradigm): Reactions with no subsystem
Organism: an organism or community that the file does not name
57 reactions and 20 genes.

reaction | equation | compartment | EC | gene rule | PMID
4-Methyl-2-oxopentanoate:lipoamide oxidoreductase(decarboxylating and acceptor-2-methylpropanoylating) | 4-Methyl-2-oxopentanoate + H+ + Lipoamide -> S-(3-Methylbutanoyl)-dihydrolipoamide + CO2 | cytosol | 1.2.4.4 | NESG_01688-t26_1-p1 | -
Flavodoxin reductase (NADPH) | Flavodoxin (oxidized) - obsolete + H+ + NADPH -> Flavodoxin (reduced) - obsolete + NADP+ | cytosol | 1.19.1.1 | NESG_01417-t26_1-p1 | -
Fructose-bisphosphate aldolase | Beta-D-Fructose 1,6-bisphosphate -> Dihydroxyacetone phosphate + Glyceraldehyde 3-phosphate | cytosol | - | NESG_01985-t26_1-p1 | -
Glycerol-3-phosphate oxidase | Dihydroxyacetone phosphate + Hydrogen peroxide -> Glycerol 3-phosphate + O2 | cytosol | - | NESG_01329-t26_1-p1 | -
Glycerol-3-phosphate dehydrogenase [NAD(P)] | Dihydroxyacetone phosphate + H+ + NADPH -> Glycerol 3-phosphate + NADP+ | cytosol | - | NESG_01740-t26_1-p1 | -
Sedoheptulose 1,7-bisphosphate D-glyceraldehyde-3-phosphate-lyase | Dihydroxyacetone phosphate + D-Erythrose 4-phosphate -> Sedoheptulose 1,7-bisphosphate | cytosol | - | NESG_01985-t26_1-p1 | -
Pyruvate dehydrogenase (lipoamide), chloroplast irreversible | 2-(alpha-Hydroxyethyl)thiamine diphosphate + Lipoamide -> S-Acetyldihydrolipoamide + Thiamine diphosphate | cytosol | - | NESG_00228-t26_1-p1 | -
3-methyl-2-oxobutanoate dehydrogenase, 4-Methyl-2-oxopentanoate transforming | 4-Methyl-2-oxopentanoate + H+ + Thiamine diphosphate -> 3-Methyl-1-hydroxybutyl-ThPP + CO2 | cytosol | - | NESG_00228-t26_1-p1 and NESG_01688-t26_1-p1 | -
3-methyl-2-oxobutanoate dehydrogenase, 3-Methyl-1-hydroxybutyl-ThPP transforming | 3-Methyl-1-hydroxybutyl-ThPP + Lipoamide -> S-(3-Methylbutanoyl)-dihydrolipoamide + Thiamine diphosphate | cytosol | - | NESG_00228-t26_1-p1 and NESG_01688-t26_1-p1 | -
3-methyl-2-oxobutanoate dehydrogenase | 3-Methyl-2-oxobutanoate + H+ + Thiamine diphosphate -> 2-Methyl-1-hydroxypropyl-ThPP + CO2 | cytosol | - | NESG_00228-t26_1-p1 and NESG_01688-t26_1-p1 | -
3-methyl-2-oxobutanoate dehydrogenase, 2-Methyl-1-hydroxypropyl-ThPP transforming | 2-Methyl-1-hydroxypropyl-ThPP + Lipoamide -> S-(2-Methylpropanoyl)-dihydrolipoamide + Thiamine diphosphate | cytosol | - | NESG_00228-t26_1-p1 and NESG_01688-t26_1-p1 | -
3-methyl-2-oxobutanoate dehydrogenase, 3-Methyl-2-oxopentanoate transforming | (S)-3-Methyl-2-oxopentanoate + H+ + Thiamine diphosphate -> 2-Methyl-1-hydroxybutyl-ThPP + CO2 | cytosol | - | NESG_00228-t26_1-p1 and NESG_01688-t26_1-p1 | -
3-methyl-2-oxobutanoate dehydrogenase, 2-Methyl-1-hydroxybutyl-ThPP transforming | 2-Methyl-1-hydroxybutyl-ThPP + Lipoamide -> S-(2-Methylbutanoyl)-dihydrolipoamide + Thiamine diphosphate | cytosol | - | NESG_00228-t26_1-p1 and NESG_01688-t26_1-p1 | -
Pyruvate dehydrogenase (lipoamide), mitochondrial irreversible | 2-(alpha-Hydroxyethyl)thiamine diphosphate + Lipoamide -> S-Acetyldihydrolipoamide + Thiamine diphosphate | cytosol | - | (NESG_00228-t26_1-p1 and NESG_01688-t26_1-p1) or NESG_01688-t26_1-p1 | -
Glycolipid 1 2 alpha D mannosyltransferase  Golgi apparatus | GDP-D-mannose + alpha D mannosyl 2 beta D mannosyl diacetylchitobiosyldiphosphodolichol -> GDP + H+ + alpha D mannosyl 3 beta D mannosyl diacetylchitodiphosphodolichol | cytosol | - | NESG_00882-t26_1-p1 | -
Glycolipid 1 2 alpha D mannosyltransferase  Golgi apparatus | GDP-D-mannose + alpha D mannosyl 3 beta D mannosyl diacetylchitodiphosphodolichol -> GDP + H+ + alpha D Mannosyl 4 beta D mannosyl diacetylchitobiosyldiphosphodolichol | cytosol | - | NESG_00882-t26_1-p1 | -
Methylcrotonoyl-coa carboxylase | 3-Methylbut-2-enoyl-CoA + ATP + Bicarbonate -> 3-Methylglutaconyl-CoA + ADP + Phosphate | cytosol | - | NESG_01771-t26_1-p1 | -
Acetyl-CoA:glycine C-acetyltransferase | Acetyl-CoA + Glycine -> L-2-Amino-3-oxobutanoate + CoA + H+ | cytosol | - | NESG_00989-t26_1-p1 | -
Methionine adenosyltransferase, mitochondria | ATP + H2O + L-Methionine -> S-Adenosyl-L-methionine + H+ + Phosphate + Diphosphate | cytosol | - | NESG_00551-t26_1-p1 | -
OHPHM6n | 2-Octaprenyl-6-hydroxyphenol (5 repeating units) + S-Adenosyl-L-methionine -> 2-Octaprenyl-6-methoxyphenol (5 repeating units) + S-Adenosyl-L-homocysteine + H+ | cytosol | - | NESG_00853-t26_1-p1 | -
Fructose-bisphosphate aldolase, flagellar | Beta-D-Fructose 1,6-bisphosphate -> Dihydroxyacetone phosphate + Glyceraldehyde 3-phosphate | cytosol | - | NESG_01985-t26_1-p1 | -
Fructose-bisphosphate aldolase, mitochondria | Beta-D-Fructose 1,6-bisphosphate -> Dihydroxyacetone phosphate + Glyceraldehyde 3-phosphate | cytosol | - | NESG_01985-t26_1-p1 | -
Inorganic diphosphatase | H2O + Diphosphate -> 2 Phosphate | cytosol | - | NESG_01816-t26_1-p1 | -
Inorganic pyrophosphatase | H2O + Diphosphate -> 2 Phosphate | cytosol | - | NESG_01816-t26_1-p1 | -
Glycolate dehydrogenase | Oxidized ferredoxin + Glycolate -> Reduced ferredoxin + Glyoxylate | cytosol | - | NESG_00818-t26_1-p1 | -
5 aminolevulinate synthase | Glycine + H+ + Succinyl-CoA -> 5-Amino-4-oxopentanoate + CO2 + CoA | cytosol | - | NESG_01738-t26_1-p1 | -
Dolichyl phosphate mannose  protein mannosyltransferase  endoplasmic reticular | Dolichyl phosphate D mannose -> Dolichol phosphate C15H27O4P + H+ + Mannan | cytosol | - | (NESG_00760-t26_1-p1 and NESG_00760-t26_1-p1) or NESG_00760-t26_1-p1 | -
Deoxyhypusine synthase  cytosolicmitochondrial | H2O + Ubiquinone 6 + Spermidine -> 1 3 Diaminopropane + 4-Aminobutanal + Ubiquinol 6 | cytosol | - | NESG_01520-t26_1-p1 | -
Alpha-carotene hydroxylase (alpha-cryptoxanthin forming) | Alpha-Carotene + H+ + NADPH + O2 -> Alpha-Cryptoxanthin + H2O + NADP+ | cytosol | - | NESG_01771-t26_1-p1 | -
ATP:GDP phosphotransferase, mitochondria | ATP + GDP + H+ -> ADP + GTP | cytosol | - | NESG_02297-t26_1-p1 | -
Heme O monooxygenase  mitochondrial | Heme O C49H56FeN4O5 + NADH + O2 -> H2O + Heme A C49H55FeN4O6 + NAD+ | cytosol | - | NESG_00287-t26_1-p1 and NESG_00818-t26_1-p1 | -
Zeinoxanthin hydroxylase | H+ + NADPH + O2 + Zeinoxanthin -> H2O + Lutein + NADP+ | cytosol | - | NESG_01771-t26_1-p1 | -
ATP:dGDP phosphotransferase, mitochondria | ATP + DGDP + H+ -> ADP + DGTP | cytosol | - | NESG_02297-t26_1-p1 | -
protein aggregate reaction for biomass | 0.1364 L-Alanyl-tRNA(Ala) + 0.1349 L-Arginyl-tRNA(Arg) + 0.6245 L-Asparaginyl-tRNA(Asn) + 0.2994 L-Aspartyl-tRNA(Asp) + 0.0674 L-Cysteinyl-tRNA(Cys) + 0.1 N Formylmethionyl tRNA + 0.1353 L-Glutaminyl-tRNA(Gln) + 0.3505 L-Glutamyl-tRNA(Glu) + 0.1827 Glycyl-tRNA(Gly) + 0.1063 L-Histidyl-tRNA(His) + 0.3566 L-Isoleucyl-tRNA(Ile) + 0.3405 L-Leucyl-tRNA(Leu) + 0.5124 L-Lysine-tRNA (Lys) + 0.1019 L-Methionyl-tRNA (Met) + 0.1823 L-Phenylalanyl-tRNA(Phe) + 0.1085 L-Prolyl-tRNA(Pro) + 0.3055 L-Seryl-tRNA(Ser) + 0.2045 L-Threonyl-tRNA(Thr) + 0.02095 L-Tryptophanyl-tRNA(Trp) + 0.1379 L-Tyrosyl-tRNA(Tyr) + 0.203 L-Valyl-tRNA(Val) -> protein | cytosol | - | - | -
dgl_prod3 | 1 2 Diacyl sn glycerol ditetradecanoyl n C140 -> diacyl - phosphatidylglycerol (total) | cytosol | - | - | -
lipid aggregate reaction for biomass | 0.2 acyl - phosphatidylglycerol (total) + 4 diacyl - phosphatidylglycerol (total) + 35 Phosphatidylcholine (total) + 18 Phosphatidylethanolamine (total) + 1.5 Phosphatidylglycerol (total) + 4.25 Phosphatidylinositol (total) + 0.519 holesterol + 14 Sphingomyelin (generic) + 1.5 triacylglycerols (total) -> lipid | cytosol | - | - | -
dgl_prod6 | 1 2 Diacyl sn glycerol dihexadec 9 enoyl n C161 -> diacyl - phosphatidylglycerol (total) | cytosol | - | - | -
dgl_prod7 | 1 2 Diacyl sn glycerol dioctadecanoyl n C180 -> diacyl - phosphatidylglycerol (total) | cytosol | - | - | -
dgl_prod1 | diacylglycerols (total) -> diacyl - phosphatidylglycerol (total) | cytosol | - | - | -
dgl_prod4 | 1 2 Diacyl sn glycerol ditetradec 7 enoyl n C141 -> diacyl - phosphatidylglycerol (total) | cytosol | - | - | -
dgl_prod5 | 1 2 Diacyl sn glycerol dihexadecanoyl n C160 -> diacyl - phosphatidylglycerol (total) | cytosol | - | - | -
dgl_prod2 | 1 2 Diacyl sn glycerol didodecanoyl n C120 -> diacyl - phosphatidylglycerol (total) | cytosol | - | - | -
dgl_prod8 | 1 2 Diacyl sn glycerol dioctadec 11 enoyl n C181 -> diacyl - phosphatidylglycerol (total) | cytosol | - | - | -
Aromatic amino acid aminotransferase tyrosine | (S)-3-Methyl-2-oxopentanoate + L-Tyrosine -> 3-(4-Hydroxyphenyl)pyruvate + L-Isoleucine | cytosol | - | - | -
generic_biomass | 0.1364 L-Alanine + 0.1349 L-Arginine + 0.6245 L-Asparagine + 0.2994 L-Aspartate + 60.01 ATP + 0.0674 L-Cysteine + 0.1353 L-Glutamine + 0.3505 L-Glutamate + 0.1827 Glycine + 0.1063 L-Histidine + 0.3566 L-Isoleucine + 0.3405 L-Leucine + 0.5124 L-Lysine + 0.1019 L-Methionine + 0.1823 L-Phenylalanine + 0.1085 L-Proline + 0.3055 L-Serine + 0.2045 L-Threonine + 0.02095 L-Tryptophan + 0.1379 L-Tyrosine + 0.203 L-Valine -> 59.81 ADP + biomass + 59.81 H+ + 59.806 Phosphate | cytosol | - | - | -
1-hexadecanoyl-sn-glycerol 3-phosphate O-acyltransferase ((9Z)-C18:1) (ACP substrate) | 1-hexadecanoyl-sn-glycerol 3-phosphate + Cis-octadec-9-enoyl-[acyl-carrier protein] ((9Z)-n-C18:1) -> Acyl carrier protein + 1-hexadecanoyl,2-(9Z)-octadecenoyl-sn-glycerol 3-phosphate | cytosol | - | NESG_00868-t26_1-p1 | -
Long-chain-fatty-acid-[acyl-carrier-protein] ligase (18:1(9Z)) | Acyl carrier protein + ATP + Octadecenoate (18:1(9Z)) -> AMP + H+ + Cis-octadec-9-enoyl-[acyl-carrier protein] ((9Z)-n-C18:1) + Diphosphate | cytosol | - | NESG_01649-t26_1-p1 | -
1-octadec-11-enoyl-sn-glycerol 3-phosphate O-acyltransferase ((9Z)-C18:1) (ACP substrate) | 1-octadec-11-enoyl-sn-glycerol 3-phosphate + Cis-octadec-9-enoyl-[acyl-carrier protein] ((9Z)-n-C18:1) -> Acyl carrier protein + 1-(11Z)-octadecenoyl,2-(9Z)-octadecenoyl-sn-glycerol 3-phosphate | cytosol | - | NESG_00868-t26_1-p1 | -
Long-chain-fatty-acid-[acyl-carrier-protein] ligase (14:0) | Acyl carrier protein + ATP + Tetradecanoate (n-C14:0) -> AMP + H+ + Myristoyl-ACP (n-C14:0ACP) + Diphosphate | cytosol | - | NESG_01649-t26_1-p1 | -
Long-chain-fatty-acid-[acyl-carrier-protein] ligase (16:0) | Acyl carrier protein + ATP + Hexadecanoate (n-C16:0) -> AMP + H+ + Palmitoyl-ACP (n-C16:0ACP) + Diphosphate | cytosol | - | NESG_01649-t26_1-p1 | -
1-octadec-11-enoyl-sn-glycerol 3-phosphate O-acyltransferase (n-C16:0) (ACP substrate) | 1-octadec-11-enoyl-sn-glycerol 3-phosphate + Palmitoyl-ACP (n-C16:0ACP) -> Acyl carrier protein + 1-(11Z)-octadecenoyl,2-hexadecanoyl-sn-glycerol 3-phosphate | cytosol | - | NESG_00868-t26_1-p1 | -
Long-chain-fatty-acid-[acyl-carrier-protein] ligase (16:1(9Z)) | Acyl carrier protein + ATP + Hexadecenoate (n-C16:1) -> AMP + H+ + Cis-hexadec-9-enoyl-[acyl-carrier protein] (n-C16:1) + Diphosphate | cytosol | - | NESG_01649-t26_1-p1 | -
Long-chain-fatty-acid-[acyl-carrier-protein] ligase (18:1(11Z)) | Acyl carrier protein + ATP + Octadecenoate (n-C18:1) -> AMP + H+ + Cis-octadec-11-enoyl-[acyl-carrier protein] (n-C18:1) + Diphosphate | cytosol | - | NESG_01649-t26_1-p1 | -
1-octadec-9-enoyl-sn-glycerol 3-phosphateO-acyltransferase ((11Z)-C18:1) (ACP substrate) | 1-octadec-9-enoyl-sn-glycerol 3-phosphate + Cis-octadec-11-enoyl-[acyl-carrier protein] (n-C18:1) -> Acyl carrier protein + 1-(9Z)-octadecenoyl,2-(11Z)-octadecenoyl-sn-glycerol 3-phosphate | cytosol | - | NESG_00868-t26_1-p1 | -
Long-chain-fatty-acid-[acyl-carrier-protein] ligase (18:0) | Acyl carrier protein + ATP + Octadecanoate (n-C18:0) -> AMP + H+ + Octadecanoyl-ACP (n-C18:0ACP) + Diphosphate | cytosol | - | NESG_01649-t26_1-p1 | -
1-octadecanoyl-sn-glycerol 3-phosphate O-acyltransferase ((9Z)-C18:1) (ACP substrate) | 1-octadecanoyl-sn-glycerol 3-phosphate + Cis-octadec-9-enoyl-[acyl-carrier protein] ((9Z)-n-C18:1) -> Acyl carrier protein + 1-octadecanoyl,2-(9Z)-octadecenoyl-sn-glycerol 3-phosphate | cytosol | - | NESG_00868-t26_1-p1 | -
1-octadec-9-enoyl-sn-glycerol 3-phosphateO-acyltransferase ((9Z)-C18:1) (ACP substrate) | 1-octadec-9-enoyl-sn-glycerol 3-phosphate + Cis-octadec-9-enoyl-[acyl-carrier protein] ((9Z)-n-C18:1) -> Acyl carrier protein + 1,2-di-(9Z)-octadecenoyl-sn-glycerol 3-phosphate | cytosol | - | NESG_00868-t26_1-p1 | -